iEcun (maureencarey/paradigm): Inositol phosphate metabolism
Organism: an organism or community that the file does not name
5 reactions and 9 genes.
The model file names no subsystems; reactions are grouped by the subsystem or pathway that their identifiers have in BiGG, VMH, KEGG or MetaCyc, so a group may be only a fragment of its pathway.

1. 1D-myo-Inositol 3-phosphate phosphohydrolase (MI3PP), EC 3.1.3.25
   H2O + 1D-myo-Inositol 3-phosphate => Myo-Inositol + Phosphate  (cytoplasm)
   Genes: AEWR_081450

2. Phosphatidylinositol-4,5-bisphosphate 5-phosphatase (PI45P5P_cho), EC 3.1.3.36
   H2O + Phosphatidylinositol 4,5-bisphosphate => 1-phosphatidyl-1D-myo-inositol 4-phosphate(3-) + Phosphate  (cytoplasm)
   Genes: AEWR_091410 or AEWR_101300

3. Phosphatidylinositol 3-kinase (PIK3_cho), EC 2.7.1.137, 2.7.1.154
   ATP + 1-phosphatidyl-1D-myo-inositol(1-) => ADP + H+ + 1-phosphatidyl-1D-myo-inositol 3-phosphate(3-)  (cytoplasm)
   Genes: AEWR_100500

4. Phosphatidylinositol 3-phosphate 5-kinase (PI3P5K_cho), EC 2.7.1.150
   ATP + 1-phosphatidyl-1D-myo-inositol 3-phosphate(3-) => ADP + H+ + 1-phosphatidyl-1D-myo-inositol 3,5-bisphosphate(5-)  (cytoplasm)
   Genes: AEWR_020460 or AEWR_060460 or AEWR_060930 or AEWR_100130

5. Phosphatidylinositol 4,5-bisphosphate 3-kinase (PI45P3K_cho), EC 2.7.1.153
   ATP + Phosphatidylinositol 4,5-bisphosphate => ADP + H+ + 1-phosphatidyl-1D-myo-inositol 3,4,5-trisphosphate(7-)  (cytoplasm)
   Genes: AEWR_110470

Genes: AEWR_020460, AEWR_060460, AEWR_060930, AEWR_100130, AEWR_081450, AEWR_091410, AEWR_101300, AEWR_100500, AEWR_110470